Model Exported from COBRA Toolbox (hongzhonglu/yeast_GEM_multi_omics_analysis): Valine, leucine and isoleucine metabolism
Organism: Saccharomyces cerevisiae S288C
23 reactions and 12 genes.

- 2-oxobutanoate + H+ + pyruvate => (S)-2-acetyl-2-hydroxybutanoate + CO2 in the cytoplasm. 2-aceto-2-hydroxybutanoate synthase, encoded by (ILV6 and ILV2) or ILV2.
- (S)-2-acetyl-2-hydroxybutanoate + H+ + NADPH => (2R,3R)-2,3-dihydroxy-3-methylpentanoate + NADP(+) in the cytoplasm. ketol-acid reductoisomerase (2-aceto-2-hydroxybutanoate), encoded by ILV5.
- (2R,3R)-2,3-dihydroxy-3-methylpentanoate => (S)-3-methyl-2-oxopentanoate + H2O in the cytoplasm. dihydroxy-acid dehydratase (2,3-dihydroxy-3-methylpentanoate), encoded by ILV3.
- 2-oxoglutarate + L-isoleucine <=> (S)-3-methyl-2-oxopentanoate + L-glutamate in the cytoplasm. isoleucine transaminase, encoded by BAT1.
- 2-oxoglutarate + L-leucine <=> 4-methyl-2-oxopentanoate + L-glutamate in the cytoplasm. leucine transaminase, encoded by BAT1.
- 2-oxoglutarate + L-valine <=> 3-methyl-2-oxobutanoate + L-glutamate in the cytoplasm. valine transaminase, mitochondiral, encoded by BAT1.
- 3-methyl-2-oxobutanoate + acetyl-CoA + H2O => 2-isopropylmalate + CoA + H+ in the cytoplasm. 2-isopropylmalate synthase, encoded by LEU4.
- (2S)-2-isopropyl-3-oxosuccinate + H+ => 4-methyl-2-oxopentanoate + CO2 in the cytoplasm. 2-oxo-4-methyl-3-carboxypentanoate decarboxylation, no gene assigned.
- (2R,3S)-3-isopropylmalate <=> 2-isopropylmaleic acid + H2O in the cytoplasm. 3-isopropylmalate dehydratase, encoded by LEU1.
- 2-isopropylmaleic acid + H2O <=> 2-isopropylmalate in the cytoplasm. 2-isopropylmalate hydratase, encoded by LEU1.
- (2R,3S)-3-isopropylmalate + NAD => (2S)-2-isopropyl-3-oxosuccinate + H+ + NADH in the cytoplasm. 3-isopropylmalate dehydrogenase, encoded by LEU2.
- (2S)-2-isopropyl-3-oxosuccinate + H+ => 4-methyl-2-oxopentanoate + CO2 in the cytoplasm. 2-oxo-4-methyl-3-carboxypentanoate decarboxylation, no gene assigned.
- 2-oxoglutarate + L-leucine <=> 4-methyl-2-oxopentanoate + L-glutamate in the cytoplasm. leucine transaminase, encoded by BAT2.
- 2-oxoglutarate + L-isoleucine <=> (S)-3-methyl-2-oxopentanoate + L-glutamate in the cytoplasm. isoleucine transaminase, encoded by BAT2.
- 2-oxoglutarate + L-valine <=> 3-methyl-2-oxobutanoate + L-glutamate in the cytoplasm. valine transaminase, encoded by BAT2.
- 3-methyl-2-oxobutanoate + acetyl-CoA + H2O => 2-isopropylmalate + CoA + H+ in the cytoplasm. 2-isopropylmalate synthase, encoded by LEU4 or LEU9.
- H+ + 2 pyruvate => 2-acetyllactic acid + CO2 in the cytoplasm. acetolactate synthase, encoded by (ILV6 and ILV2) or ILV2.
- 2-acetyllactic acid + H+ + NADPH => (R)-2,3-dihydroxy-3-methylbutanoate + NADP(+) in the cytoplasm. acetohydroxy acid isomeroreductase, encoded by ILV5.
- (R)-2,3-dihydroxy-3-methylbutanoate => 3-methyl-2-oxobutanoate + H2O in the cytoplasm. dihydroxy-acid dehydratase (2,3-dihydroxy-3-methylbutanoate), encoded by ILV3.
- H2O + 3-hydroxy-2-methylpropanoyl-CoA => CoA + H+ + 3-hydroxy-2-methylpropanoate in the cytoplasm. 3-Hydroxy-2-methylpropanoyl-CoA hydrolase, encoded by EHD3. added after new annotation (PR #142) | rxnDirection curated (PR #227)
- H2O + NAD + (S)-Methylmalonate semialdehyde <=> 2 H+ + NADH + Methylmalonate in the cytoplasm. (S)-Methylmalonate semialdehyde:NAD+ oxidoreductase, encoded by HFD1. added after new annotation (PR #142)
- NAD + (2R,3S)-3-methylmalate => 2-oxobutanoate + CO2 + NADH in the cytoplasm. (2R,3S)-3-methylmalate:NAD+ oxidoreductase, no gene assigned. metabolites observed in metabolomics data (PR #156)
- H2O + 3-hydroxyisobutyryl-CoA <=> CoA + H+ + 3-hydroxyisobutyrate in the cytoplasm. (S)-3-hydroxyisobutyryl-CoA hydrolase, encoded by EHD3. New rxns from databases curation (PR #304)

Genes: ILV6, ILV2, LEU1, LEU4, LEU9, LEU2, ILV5, ILV3, BAT2, BAT1, EHD3, HFD1